One subsystem of AGORA2 Escherichia coli 95 0183, a genome-scale metabolic model of Escherichia coli 95 0183, version 2.01: 9 reactions and 15 genes.

- 3,4-Dihydroxymandelaldehyde + H+ + NADH <-> 3,4-Dihydroxyphenylethyleneglycol + NAD+ in the cytosol. 3, 4-Dihydroxyphenylethyleneglycol:NAD+ Oxidoreductase (EC 1.1.1.1), encoded by EC950183_RS00460 or EC950183_RS04770 or EC950183_RS16550 or EC950183_RS22615 or EC950183_RS04270. Rhea 31150; KEGG R04880; MetaNetX MNXR94833.
- 2,5-dihydroxybenzoate + O2 <-> H+ + Maleylpyruvate in the cytosol. Gentisate:oxygen 1,2-oxidoreductase (decyclizing), encoded by WP_000131688.1 or EC950183_RS11585.
- Maleylpyruvate <-> 3-Fumarylpyruvate in the cytosol. 3-Maleylpyruvate cis-trans-isomerase, encoded by WP_000861334.1.
- L-Arogenate + NAD+ <-> CO2 + NADH + L-tyrosine in the cytosol. Arogenate dehydrogenase (NAD+) (EC 1.3.1.43), encoded by 1005406.3.3464_10_23.peg. MetaNetX MNXR7251.
- S-Adenosyl-L-methionine + NADPH + L-tyrosine <-> 5-Deoxyadenosine + H+ + Iminoglycine + L-methionine + NADP+ + p-Cresol in the cytosol. 2-iminoacetate synthase, encoded by 1005406.3.5011.peg.
- 2-Oxoglutarate + L-tyrosine <-> 3-(4-hydroxyphenyl)pyruvate + L-glutamate in the cytosol. Tyrosine Transaminase (EC 2.6.1.1, 2.6.1.5, 2.6.1.57, 2.6.1.9), encoded by 1005406.3.1303_16_21.peg or 1005406.3.1303_16_21.peg or 1005406.3.2758_20.peg or 1005406.3.5152_16.peg. KEGG R00734; MetaNetX MNXR105000.
- 2 3-(4-hydroxyphenyl)pyruvate + O2 -> 2 4-hydroxyphenylacetate + 2 CO2 in the cytosol. 4-Hydroxyphenylpyruvate:oxygen oxidoreductase (decarboxylating), encoded by WP_000815358.1.
- NAD+ + Prephenate -> 3-(4-hydroxyphenyl)pyruvate + CO2 + NADH in the cytosol. prephenate dehydrogenase (EC 1.3.1.12), encoded by 1005406.3.3464_10_23.peg. MetaNetX MNXR4402.
- NADP+ + Prephenate -> 3-(4-hydroxyphenyl)pyruvate + CO2 + NADPH in the cytosol. PrephenateNADP+ oxidoreductase(decarboxylating) (EC 1.3.1.13), encoded by EC950183_RS09275. MetaNetX MNXR4403.

Genes: 1005406.3.5011.peg, EC950183_RS00460, EC950183_RS04770, EC950183_RS16550, EC950183_RS22615, EC950183_RS04270, WP_000815358.1, WP_000131688.1, EC950183_RS11585, 1005406.3.3464_10_23.peg, WP_000861334.1, EC950183_RS09275, 1005406.3.1303_16_21.peg, 1005406.3.2758_20.peg, 1005406.3.5152_16.peg

Subsystem: Tyrosine metabolism